# De Novo Triacylglycerol Biosynthesis TG(20:0/15:0/i-19:0) (SMP0109148, PW110191)

Organism: Bos taurus
Category: Metabolic

## Summary
A triglyceride (TG, triacylglycerol, TAG, or triacylglyceride) is an ester derived from glycerol and three fatty acids. Triglycerides are the main constituents of body fat in humans and other animals, as well as vegetable fat. They are also present in the blood to enable the bidirectional transference of adipose fat and blood glucose from the liver, and are a major component of human skin oils (Wikipedia). De novo biosynthesis of triglycerides is also known as the phosphatidic acid pathway, and it is mainly associated with the liver and adipose tissue. All membrane-localized enzymes are coloured dark green in the image. First, dihydroxyacetone phosphate (or glycerone phosphate) from glycolysis is used by the cytosolic enzyme glycerol-3-phosphate dehydrogenase [NAD(+)] to synthesize sn-glycerol 3-phosphate. Second, the mitochondrial outer membrane enzyme glycerol-3-phosphate acyltransferase esterifies an acyl-group to the sn-1 position of sn-glycerol 3-phosphate to form 1-acyl-sn-glycerol 3-phosphate (lysophosphatidic acid or LPA). The next three steps are localized to the endoplasmic reticulum membrane. The enzyme 1-acyl-sn-glycerol-3-phosphate acyltransferase converts LPA into phosphatidic acid (1,2-diacyl-sn-glycerol 3-phosphate) by esterifying an acyl-group to the sn-2 position of the glycerol backbone. Next, magnesium-dependent phosphatidate phosphatase catalyzes the conversion of phosphatidic acid into diacylglycerol. Last, the enzyme diacylglycerol O-acyltransferase synthesizes triacylglycerol from diacylglycerol and a fatty acyl-CoA.

## Steps
1. NADH + Dihydroxyacetone phosphate + Hydrogen Ion => NAD + Glycerol 3-phosphate; catalysed by Glycerol-3-phosphate dehydrogenase [NAD(+)], cytoplasmic (GPD1)
2. Eicosanoyl-CoA + Glycerol 3-phosphate => Coenzyme A + LPA(20:0/0:0); catalysed by Dihydroxyacetone phosphate acyltransferase (GNPAT)
3. Transport: LPA(20:0/0:0) [Mitochondrial Outer Membrane] => LPA(20:0/0:0) [Endoplasmic Reticulum Membrane]
4. LPA(20:0/0:0) + Pentadecanoyl-CoA => Coenzyme A + PA(20:0/15:0); catalysed by 1-acyl-sn-glycerol-3-phosphate acyltransferase alpha (AGPAT1)
5. Water + PA(20:0/15:0) => DG(20:0/15:0/0:0) + Phosphate; catalysed by Lipin 1 (LPIN1)
6. Isononadecanoyl-CoA + DG(20:0/15:0/0:0) => Coenzyme A + TG(20:0/15:0/i-19:0); catalysed by Diacylglycerol O-acyltransferase 1 (DGAT1)

## Linked pathways
Glycolysis via Dihydroxyacetone phosphate

## Proteins
Glycerol-3-phosphate dehydrogenase [NAD(+)], cytoplasmic (GPD1, Q5EA88); Dihydroxyacetone phosphate acyltransferase (GNPAT, A4IF87); Lipin 1 (LPIN1, E1BPE8); Diacylglycerol O-acyltransferase 1 (DGAT1, Q8MK44); 1-acyl-sn-glycerol-3-phosphate acyltransferase alpha (AGPAT1, Q95JH2)

## Metabolites
Coenzyme A; DG(20:0/15:0/0:0); Dihydroxyacetone phosphate; Eicosanoyl-CoA; Glycerol 3-phosphate; Hydrogen Ion; Isononadecanoyl-CoA; LPA(20:0/0:0); NAD; NADH; PA(20:0/15:0); Pentadecanoyl-CoA; Phosphate; TG(20:0/15:0/i-19:0); Water